One subsystem of Lactobacillus plantarum strain Nizo2485 (Tjmoutinho/Lactobacillus), a genome-scale metabolic model of Lactiplantibacillus plantarum: 18 reactions and 19 genes.
The model file names no subsystems; reactions are grouped by the subsystem or pathway that their identifiers have in BiGG, VMH, KEGG or MetaCyc, so a group may be only a fragment of its pathway.

1. acetyl-CoA:L-serine O-acetyltransferase, EC 2.3.1.30
   Acetyl-CoA + L-Serine => CoA + O-Acetyl-L-serine  (cytosol)
   Genes: 1590_._204_._peg_._2298

2. Methylthioadenosine methylthioribohydrolase, EC 3.2.2.16, 3.2.2.9
   H2O + 5-Methylthioadenosine <=> Adenine + 5-Methylthio-D-ribose  (cytosol)
   Genes: 1590_._204_._peg_._3259 and 1590_._204_._peg_._3259

3. S-Adenosyl-L-homocysteine homocysteinylribohydrolase, EC 3.2.2.9
   H2O + S-Adenosyl-homocysteine <=> Adenine + S-Ribosylhomocysteine  (cytosol)
   Genes: 1590_._204_._peg_._3259 and 1590_._204_._peg_._3259

4. L-Cysteine hydrogen-sulfide-lyase (deaminating; pyruvate-forming), EC 4.1.99.1, 4.4.1.1, 4.4.1.28
   H2O + L-Cysteine => NH3 + Pyruvate + H+ + H2S  (cytosol)
   Genes: 1590_._204_._peg_._2297

5. O4-succinyl-L-homoserine:hydrogen sulfide S-(3-amino-3-carboxypropyl)transferase, EC 2.5.1.-, 2.5.1.48
   H2S + O-Succinyl-L-homoserine => Succinate + Homocysteine  (cytosol)
   Genes: 1590_._204_._peg_._1773

6. S-Adenosyl-L-methionine:L-homocysteine S-methyltransferase, EC 2.1.1.10
   S-Adenosyl-L-methionine + Homocysteine => S-Adenosyl-homocysteine + L-Methionine + H+  (cytosol)
   Genes: 1590_._204_._peg_._1171

7. S-Adenosyl-L-homocysteine hydrolase, EC 3.3.1.1
   H2O + S-Adenosyl-homocysteine <=> Homocysteine + Adenosine  (cytosol)
   Genes: 1590_._204_._peg_._416

8. 5-Methyltetrahydropteroyltri-L-glutamate:L-homocysteine S-methyltransferase, EC 2.1.1.14
   Homocysteine + 5-Methyltetrahydropteroyltri-L-glutamate <=> L-Methionine + Tetrahydropteroyltri-L-glutamate  (cytosol)
   Genes: 1590_._204_._peg_._243 or 1590_._204_._peg_._665

9. ATP:L-methionine S-adenosyltransferase, EC 2.5.1.6
   H2O + ATP + L-Methionine => Phosphate + PPi + S-Adenosyl-L-methionine + H+  (cytosol)
   Genes: 1590_._204_._peg_._1168

10. 2-keto-4-methylthiobutyrate transamination, EC 2.6.1.5, 2.6.1.57
   L-Glutamate + 4-methylthio 2-oxobutyrate <=> 2-Oxoglutarate + L-Methionine  (cytosol)
   Genes: 1590_._204_._peg_._1095

11. 5-Methyltetrahydrofolate:L-homocysteine S-methyltransferase, EC 2.1.1.13
   Homocysteine + 5-Methyltetrahydrofolate => L-Methionine + Tetrahydrofolate  (cytosol)

12. O-acetyl-L-homoserine:hydrogen sulfide S-(3-amino-3-carboxypropyl)transferase, EC 2.5.1.49, 4.2.99.10
   H2S + O-Acetyl-L-homoserine => Acetate + Homocysteine  (cytosol)
   Genes: 1590_._204_._peg_._1773

13. O-Acetyl-L-homoserine succinate-lyase (adding cysteine), EC 2.5.1.48
   L-Cysteine + O-Acetyl-L-homoserine <=> Acetate + H+ + Cystathionine  (cytosol)
   Genes: 1590_._204_._peg_._3015

14. Acetyl-CoA:L-homoserine O-acetyltransferase, EC 2.3.1.31
   Acetyl-CoA + L-Homoserine => CoA + O-Acetyl-L-homoserine  (cytosol)
   Genes: 1590_._204_._peg_._778

15. O-acetyl-L-homoserine acetate-lyase (L-homocysteine forming)
   H2S2O3 + O-Acetyl-L-homoserine + trdrd => Acetate + H+ + Sulfite + Homocysteine + trdox  (cytosol)
   Genes: 1590_._204_._peg_._1773

16. 3-Mercaptolactate:NAD+ oxidoreductase, EC 1.1.1.27
   NAD + 3-Mercaptolactate <=> NADH + H+ + Mercaptopyruvate  (cytosol)
   Genes: 1590_._204_._peg_._1105 or 1590_._204_._peg_._1791 or 1590_._204_._peg_._1873 or 1590_._204_._peg_._2632 or 1590_._204_._peg_._3200 or 1590_._204_._peg_._3201

17. Succinyl-CoA:L-homoserine O-succinyltransferase, EC 2.3.1.46
   Succinyl-CoA + L-Homoserine => CoA + O-Succinyl-L-homoserine  (cytosol)
   Genes: 1590_._204_._peg_._1772

18. O-Succinyl-L-homoserine succinate-lyase (deaminating; 2-oxobutanoate-forming), EC 2.5.1.48, 4.3.1.-
   H2O + O-Succinyl-L-homoserine => NH3 + Succinate + H+ + 2-Oxobutyrate  (cytosol)
   Genes: 1590_._204_._peg_._3015

Genes: 1590_._204_._peg_._2298, 1590_._204_._peg_._3259, 1590_._204_._peg_._1171, 1590_._204_._peg_._1773, 1590_._204_._peg_._243, 1590_._204_._peg_._665, 1590_._204_._peg_._2297, 1590_._204_._peg_._1168, 1590_._204_._peg_._3015, 1590_._204_._peg_._778, 1590_._204_._peg_._1105, 1590_._204_._peg_._1791, 1590_._204_._peg_._1873, 1590_._204_._peg_._2632, 1590_._204_._peg_._3200, 1590_._204_._peg_._3201, 1590_._204_._peg_._1095, 1590_._204_._peg_._416, 1590_._204_._peg_._1772

Subsystem: Cysteine and methionine metabolism